Arginine and proline metabolism in Dysgonomonas mossii
Subsystem of 163665.0 (lanl/friendlyNets), a genome-scale metabolic model of Dysgonomonas mossii. It holds 18 reactions and 13 genes.
The model file names no subsystems; reactions are grouped by the subsystem or pathway that their identifiers have in BiGG, VMH, KEGG or MetaCyc, so a group may be only a fragment of its pathway.

1. carbamoyl-phosphate:N2-succinyl-L-ornithine carbamoyltransferase, EC 2.1.3.11
   Carbamoylphosphate + N2-Succinyl-L-ornithine + H+ → N-Succinyl-L-citrulline + Phosphate  (cytosol)
   Genes: MBN9302360.1

2. Proline dehydrogenase, EC 1.5.99.8
   FAD + L-Proline ⇌ FADH2 + 1-Pyrroline-5-carboxylate  (cytosol)
   Genes: MBN9300590.1

3. L-Proline:NADP+ 5-oxidoreductase, EC 1.5.1.2
   NADP + L-Proline ⇌ NADPH + 2 H+ + 1-Pyrroline-5-carboxylate  (cytosol)
   Genes: MBN9301885.1

4. L-Proline:NAD+ 5-oxidoreductase, EC 1.5.1.2
   NAD + L-Proline ⇌ NADH + 2 H+ + 1-Pyrroline-5-carboxylate  (cytosol)
   Genes: MBN9301885.1

5. L-arginine carboxy-lyase (agmatine-forming), EC 4.1.1.19
   L-Arginine + H+ → Agmatine + CO2  (cytosol)
   Genes: MBN9300671.1

6. Agmatine iminohydrolase, EC 3.5.3.12
   H2O + Agmatine → NH3 + N-Carbamoylputrescine  (cytosol)
   Genes: MBN9301489.1

7. N-Carbamoylputrescine amidohydrolase, EC 3.5.1.53
   N-Carbamoylputrescine + H2O + 2 H+ → Putrescine + CO2 + NH3  (cytosol)
   Genes: MBN9301491.1

8. carboxyspermidine:NADP+ oxidoreductase, EC 1.5.1.-, 1.5.1.43
   NADPH + H+ + Putrescine + L-Aspartate4-semialdehyde ⇌ H2O + NADP + (2S)-2-amino-5-[(3-aminopropyl)amino]pentanoate  (cytosol)
   Genes: MBN9301308.1

9. carboxyspermidine carboxy-lyase (spermidine-forming), EC 4.1.1.-, 4.1.1.96
   (2S)-2-amino-5-[(3-aminopropyl)amino]pentanoate + H+ → CO2 + Spermidine  (cytosol)
   Genes: MBN9300341.1

10. N-acetyl-L-glutamate-5-semialdehyde:NADP+ 5-oxidoreductase (phosphrylating), EC 1.2.1.38
   n-acetylglutamyl-phosphate + NADPH + H+ → 2-Acetamido-5-oxopentanoate + NADP + Phosphate  (cytosol)
   Genes: MBN9303024.1

11. ATP:L-glutamate 5-phosphotransferase, EC 2.7.2.11
   L-Glutamate + ATP → L-Glutamyl 5-phosphate + ADP  (cytosol)
   Genes: MBN9302364.1

12. L-glutamate-5-semialdehyde:NADP+ 5-oxidoreductase (phosphorylating), EC 1.2.1.41
   NADPH + H+ + L-Glutamyl 5-phosphate → L-Glutamate5-semialdehyde + NADP + Phosphate  (cytosol)
   Genes: MBN9302363.1

13. L-Glutamate 5-semialdehyde:NAD+ oxidoreductase, EC 1.2.1.88, 1.5.1.12
   H2O + NAD + L-Glutamate5-semialdehyde → NADH + L-Glutamate + 2 H+  (cytosol)
   Genes: MBN9300590.1

14. Acetyl-CoA:L-glutamate N-acetyltransferase, EC 2.3.1.1
   Acetyl-CoA + L-Glutamate → N-Acetyl-L-glutamate + CoA + H+  (cytosol)
   Genes: MBN9301254.1 or MBN9301964.1

15. L-Ornithine:2-oxo-acid aminotransferase, EC 2.6.1.13
   L-Glutamate + L-Glutamate5-semialdehyde → 2-Oxoglutarate + Ornithine  (cytosol)

16. L-ornithine carboxy-lyase (putrescine-forming), EC 4.1.1.17
   Ornithine + H+ → CO2 + Putrescine  (cytosol)

17. Carbamoyl-phosphate:L-ornithine carbamoyltransferase, EC 2.1.3.3
   Ornithine + Carbamoylphosphate → Phosphate + H+ + Citrulline  (cytosol)

18. L-glutamate 5-semialdehyde dehydratase (spontaneous)
   L-Glutamate5-semialdehyde → H2O + H+ + 1-Pyrroline-5-carboxylate  (cytosol)

Genes: MBN9302364.1, MBN9301254.1, MBN9301964.1, MBN9302360.1, MBN9300590.1, MBN9300671.1, MBN9301885.1, MBN9301491.1, MBN9302363.1, MBN9303024.1, MBN9301489.1, MBN9300341.1, MBN9301308.1